One subsystem of AGORA2 Bacillus mycoides CER057, a genome-scale metabolic model of Bacillus mycoides CER057, version 2.01: 4 reactions and 12 genes.

1. Retinol Dehydrogenase (All-Trans), EC 1.1.1.1, 1.1.1.105
   NAD+ + All-trans-Retinol <-> H+ + NADH + All-trans-Retinal  (cytosol)
   Genes: IEW_RS12210 or WP_002128409.1 or IEW_RS20720 or WP_002128541.1 or WP_002127633.1 or WP_002125733.1 or WP_002127619.1 or WP_002127186.1 or IEW_RS10165
   Rhea 21287; KEGG R02124; MetaNetX MNXR103439

2. Retinol Isomerase (11-Cis), EC 5.2.1.7
   All-trans-Retinol <-> 11-cis-retinol  (cytosol)
   Genes: WP_002016069.1
   MetaNetX MNXR104002

3. Long-Chain-Alcohol O-Fatty-Acyltransferase, EC 2.3.1.75, 2.3.1.76, 2.3.1.135
   Palmitoyl-CoA (n-C16:0CoA) + 11-cis-retinol <-> 11-Cis-Retinyl-Palmitate + CoA  (cytosol)
   Genes: WP_000067219.1 or IEW_RS25620
   KEGG R08381

4. Acyl-CoA:retinol O-acyltransferase
   Acyl coenzyme A + All-trans-Retinol <-> Retinyl Ester + CoA + H+  (cytosol)
   Genes: IEW_RS25620 or WP_000067219.1

Subsystem: Vitamin A metabolism